A KEGG organism pathway
Organism: Xanthomonas campestris pv. campestris B100 (Prokaryotes > Bacteria > other Gammaproteobacteria > Xanthomonas)
Genes are placed on KEGG's reference pathway by orthology. The organism may not use every step.

Genes
- xcc-b100_2085: putative membrane protein [K11937]
- gumH (xcc-b100_1718): mannosyltransferase [K13657; EC 2.4.1.252]
- gumK (xcc-b100_1721): glucuronosyltransferase [K13659; EC 2.4.1.264]
- gumF (xcc-b100_1716): acetyltransferase [K13663; EC 2.3.1.-]
- gumD (xcc-b100_1714): undecaprenylphosphate glucosylphosphate transferase [K13656; EC 2.7.8.31]
- gumM (xcc-b100_1723): glucosyltransferase [K13660; EC 2.4.1.-]
- gumI (xcc-b100_1719): mannosyltransferase [K13658; EC 2.4.1.251]
- gumG (xcc-b100_1717): acetyltransferase [K13664; EC 2.3.1.-]
- gumL (xcc-b100_1722): pyruvyltransferase [K13665]
- xcc-b100_2311: hexose O-acetyltransferase [K16568]

Name of this pathway: Exopolysaccharide biosynthesis - Xanthomonas campestris pv. campestris B100
KEGG pathway xca00543
Class: Metabolism > Glycan biosynthesis and metabolism
